Metabolic pathways - Bos taurus (cow) (part 3 of 15)
KEGG pathway bta01100
Organism: Bos taurus (cow) (Eukaryotes > Animals > Mammals > Artiodactyla)
The steps and any description are KEGG's general ones. This genome's genes are matched to them by orthology.

GPI-anchor biosynthesis, core oligosaccharide (module M00065, complete in this genome)
8) (GlcN)1 (Ino(acyl)-P)1 (Man)3 (EtN)1 (P)1 <=> (GlcN)1 (Ino(acyl)-P)1 (Man)3 (EtN)2 (P)2. Phosphatidylethanolamine + G00149 <=> 1,2-Diacyl-sn-glycerol + G13044 (R08107, EC 2.7.-.-). Catalysed by GPI ethanolamine phosphate transferase 2/3 subunit F: PIGF (768015); GPI ethanolamine phosphate transferase 3 subunit O: PIGO (783989).
9) (GlcN)1 (Ino(acyl)-P)1 (Man)3 (EtN)2 (P)2 <=> (GlcN)1 (Ino(acyl)-P)1 (Man)3 (EtN)3 (P)3. Phosphatidylethanolamine + G13044 <=> 1,2-Diacyl-sn-glycerol + G13152 (R12702, EC 2.7.-.-). Catalysed by GPI ethanolamine phosphate transferase 2/3 subunit F: PIGF; ethanolamine phosphate transferase 2 subunit G: PIGG (511496).

Gluconeogenesis, oxaloacetate => fructose-6P (module M00003, complete in this genome)
1) Oxaloacetate <=> Phosphoenolpyruvate. GTP + Oxaloacetate <=> GDP + Phosphoenolpyruvate + CO2 (R00431, EC 4.1.1.32). Catalysed by phosphoenolpyruvate carboxykinase (GTP): PCK1 (282855), PCK2 (282856). Alternatively: ITP + Oxaloacetate <=> IDP + Phosphoenolpyruvate + CO2 (R00726, EC 4.1.1.32). Catalysed by phosphoenolpyruvate carboxykinase (GTP): PCK1, PCK2.
2) Phosphoenolpyruvate <=> 2-Phospho-D-glycerate. Reaction R00658 (ENO1, ENO2, ENO3, ENO4), as in step 9 of module M00001.
3) 2-Phospho-D-glycerate <=> 3-Phospho-D-glycerate. Reaction R01518 (PGAM1, PGAM2, 112447087, BPGM), as in step 8 of module M00001.
4) 3-Phospho-D-glycerate <=> 3-Phospho-D-glyceroyl phosphate. Reaction R01512 (PGK1, PGK2), as in step 7 of module M00001.
5) 3-Phospho-D-glyceroyl phosphate <=> D-Glyceraldehyde 3-phosphate. Reaction R01061 (GAPDH, 616200, GAPDHS), as in step 6 of module M00001.
6) D-Glyceraldehyde 3-phosphate <=> Glycerone phosphate. Reaction R01015 (TPI1), as in step 5 of module M00001.
7) Glycerone phosphate + D-Glyceraldehyde 3-phosphate <=> D-Fructose 1,6-bisphosphate. Reaction R01068 (ALDOC, ALDOA, ALDOB), as in step 4 of module M00001.
8) D-Fructose 1,6-bisphosphate <=> D-Fructose 6-phosphate. D-Fructose 1,6-bisphosphate + H2O <=> D-Fructose 6-phosphate + Orthophosphate (R00762, EC 3.1.3.11). Catalysed by fructose-1,6-bisphosphatase I: FBP1 (513483), FBP2 (514066).

Glucuronate pathway (uronate pathway) (module M00014, complete in this genome)
1) UDP-glucose <=> UDP-glucuronate. UDP-glucose + H2O + 2 NAD+ <=> UDP-glucuronate + 2 NADH + 2 H+ (R00286, EC 1.1.1.22). Catalysed by UDPglucose 6-dehydrogenase: UGDH (281564).
2) UDP-glucuronate <=> beta-D-Glucuronoside. UDP-glucuronate + ROH <=> UDP + beta-D-Glucuronoside (R01383, EC 2.4.1.17). Catalysed by glucuronosyltransferase: 100138004, 100138908, 100140261, 100296421, UGT1A6 (286792), UGT2A1 (511743), MGC152010 (515638), 526979, 530553, UGT2B10 (533587), 540544, 540615, 615303, UGT1A1 (751790), 781988, 782370.
3) beta-D-Glucuronoside <=> D-Glucuronate. H2O + beta-D-Glucuronoside <=> D-Glucuronate + Alcohol (R01478, EC 3.2.1.31). Catalysed by beta-glucuronidase: 101904377, GUSB (515687); klotho: KL (784635).
4) D-Glucuronate <=> L-Gulonate. L-Gulonate + NADP+ <=> D-Glucuronate + NADPH + H+ (R01481, EC 1.1.1.2). Catalysed by alcohol dehydrogenase (NADP+): AKR1A1 (618607).
5) L-Gulonate <=> 3-Dehydro-L-gulonate. L-Gulonate + NAD+ <=> 3-Dehydro-L-gulonate + NADH + H+ (R02640, EC 1.1.1.45). Catalysed by L-gulonate 3-dehydrogenase: CRYL1 (281725).
6) 3-Dehydro-L-gulonate <=> L-Xylulose. 3-Dehydro-L-gulonate <=> L-Xylulose + CO2 (R01905, EC 4.1.1.34). Catalysed by dehydro-L-gulonate decarboxylase: BKGD (530784).
7) L-Xylulose <=> Xylitol. Xylitol + NADP+ <=> L-Xylulose + NADPH + H+ (R01904, EC 1.1.1.10). Catalysed by L-xylulose reductase: 112441469, DCXR (526937).
8) Xylitol <=> D-Xylulose. Xylitol + NAD+ <=> D-Xylulose + NADH + H+ (R01896, EC 1.1.1.14). Catalysed by L-iditol 2-dehydrogenase: SORD (508954).
9) D-Xylulose <=> D-Xylulose 5-phosphate. ATP + D-Xylulose <=> ADP + D-Xylulose 5-phosphate (R01639, EC 2.7.1.17). Catalysed by xylulokinase: XYLB (515146).

N-glycan biosynthesis, complex type (module M00075, complete in this genome)
1) (GlcNAc)3 (Man)5 (Asn)1 <=> (GlcNAc)3 (Man)3 (Asn)1. G00013 + 2 H2O <=> G00014 + 2 alpha-D-Mannose (R05984, EC 3.2.1.114). Catalysed by alpha-mannosidase II: MAN2A1 (521539), MAN2A2 (527449).
2) (GlcNAc)3 (Man)3 (Asn)1 <=> (GlcNAc)4 (Man)3 (Asn)1. UDP-N-acetyl-D-glucosamine + G00014 <=> UDP + G00015 (R05985, EC 2.4.1.143). Catalysed by alpha-1,6-mannosyl-glycoprotein beta-1,2-N-acetylglucosaminyltransferase: MGAT2 (101906103).
3) (GlcNAc)4 (Man)3 (Asn)1 <=> (GlcNAc)5 (Man)3 (Asn)1. UDP-N-acetyl-D-glucosamine + G00015 <=> UDP + G00019 (R05986, EC 2.4.1.144). Catalysed by beta-1,4-mannosyl-glycoprotein beta-1,4-N-acetylglucosaminyltransferase: MGAT3 (520087).
4) From the product of step 2: (GlcNAc)4 (Man)3 (Asn)1 <=> (GlcNAc)5 (Man)3 (Asn)1. UDP-N-acetyl-D-glucosamine + G00015 <=> UDP + G00020 (R05987, EC 2.4.1.145). Catalysed by alpha-1,3-mannosylglycoprotein beta-1,4-N-acetylglucosaminyltransferase A/B: MGAT4D (101907024), MGAT4A (282276), MGAT4B (526256).
5) (GlcNAc)5 (Man)3 (Asn)1 <=> (GlcNAc)6 (Man)3 (Asn)1. UDP-N-acetyl-D-glucosamine + G00020 <=> UDP + G00021 (R05991, EC 2.4.1.155). Catalysed by alpha-1,3(6)-mannosylglycoprotein beta-1,6-N-acetyl-glucosaminyltransferase: MGAT5 (537595); mannosyl alpha-1,6-glycoprotein beta-1,6-N-acetyl-glucosaminyltransferase, isozyme B: MGAT5B (785213).
6) (GlcNAc)6 (Man)3 (Asn)1 <=> (GlcNAc)7 (Man)3 (Asn)1. UDP-N-acetyl-D-glucosamine + G00021 <=> UDP + G00022 (R05992, EC 2.4.1.201). Catalysed by alpha-1,3-mannosylglycoprotein beta-1,4-N-acetylglucosaminyltransferase C: MGAT4C (539661).
7) From the product of step 2: (GlcNAc)4 (Man)3 (Asn)1 <=> Core fucose. GDP-L-fucose + G00015 <=> GDP + Core fucose (R05988, EC 2.4.1.68). Catalysed by glycoprotein 6-alpha-L-fucosyltransferase: FUT8 (281177).
8) Core fucose <=> (Gal)2 (GlcNAc)4 (LFuc)1 (Man)3 (Asn)1. 2 UDP-D-galactose + Core fucose <=> 2 UDP + G00017 (R05989, EC 2.4.1.38). Catalysed by beta-1,4-galactosyltransferase 1: B4GALT1 (281781); beta-1,4-galactosyltransferase 2: B4GALT2 (100125390); beta-1,4-galactosyltransferase 3: B4GALT3 (515771).
9) (Gal)2 (GlcNAc)4 (LFuc)1 (Man)3 (Asn)1 <=> DS 3. 2 CMP-N-acetylneuraminate + G00017 <=> 2 CMP + DS 3 (R05990, EC 2.4.3.1). Catalysed by beta-galactoside alpha-2,6-sialyltransferase (sialyltransferase 1): ST6GAL1 (282073).

Adenine ribonucleotide degradation, AMP => Urate (module M00958, complete in this genome)
1) AMP <=> IMP. AMP + H2O <=> IMP + Ammonia (R00181, EC 3.5.4.6). Catalysed by AMP deaminase: AMPD1 (512748), AMPD2 (514185), AMPD3 (519803).
2) IMP <=> Inosine. IMP + H2O <=> Inosine + Orthophosphate (R01126, EC 3.1.3.5). Catalysed by 5'-nucleotidase: NT5C2 (281951), NT5C1A (504454), NT5DC4 (522726), NT5C1B (527380), NT5C (532399), NT5M (616992); 5'-nucleotidase: NT5E (281363).
3) From the substrate of step 1: AMP <=> Adenosine. AMP + H2O <=> Adenosine + Orthophosphate (R00183, EC 3.1.3.5). Catalysed by 5'-nucleotidase: NT5C2, NT5C1A, NT5DC4, NT5C1B, NT5C, NT5M; 5'-nucleotidase: NT5E.
4) Adenosine <=> Inosine. Adenosine + H2O <=> Inosine + Ammonia (R01560, EC 3.5.4.4). Catalysed by adenosine deaminase: ADA (280712); purine-nucleoside/S-methyl-5'-thioadenosine phosphorylase / adenosine deaminase: LACC1; adenosine deaminase CECR1: ADA2 (617805).
5) Inosine <=> Hypoxanthine. Inosine + Orthophosphate <=> Hypoxanthine + alpha-D-Ribose 1-phosphate (R01863, EC 2.4.2.1). Catalysed by purine-nucleoside phosphorylase: PNP (493724), 790312; purine-nucleoside/S-methyl-5'-thioadenosine phosphorylase / adenosine deaminase: LACC1.
6) Hypoxanthine <=> Xanthine. Hypoxanthine + NAD+ + H2O <=> Xanthine + NADH + H+ (R01768, EC 1.17.1.4). Catalysed by xanthine dehydrogenase/oxidase: XDH (280960). Alternatively: Hypoxanthine + Oxygen + H2O <=> Xanthine + Hydrogen peroxide (R01769, EC 1.17.3.2). Catalysed by xanthine dehydrogenase/oxidase: XDH.
7) Xanthine <=> Urate. Xanthine + NAD+ + H2O <=> Urate + NADH + H+ (R02103, EC 1.17.1.4). Catalysed by xanthine dehydrogenase/oxidase: XDH. Alternatively: Xanthine + H2O + Oxygen <=> Urate + Hydrogen peroxide (R02107, EC 1.17.3.2). Catalysed by xanthine dehydrogenase/oxidase: XDH.

Deoxyribonucleotide biosynthesis, ADP/GDP/CDP/UDP => dATP/dGTP/dCTP/dUTP (module M00053, complete in this genome)
1) ADP <=> dADP. dADP + Thioredoxin disulfide + H2O <=> Thioredoxin + ADP (R02017, EC 1.17.4.1). Catalysed by ribonucleoside-diphosphate reductase subunit M1: RRM1 (505537); ribonucleoside-diphosphate reductase subunit M2: RRM2 (508167), RRM2B (528960).
2) dADP <=> dATP. ATP + dADP <=> ADP + dATP (R01137, EC 2.7.4.6). Catalysed by nucleoside-diphosphate kinase: 104968435, NME1 (404189), NME6 (509354), NME3 (515663), NME7 (534611), NME2 (615447), NME4 (789324); adenylate/nucleoside-diphosphate kinase: AK9 (504511).
3) New starting compound: GDP <=> dGDP. dGDP + Thioredoxin disulfide + H2O <=> GDP + Thioredoxin (R02019, EC 1.17.4.1). Catalysed by ribonucleoside-diphosphate reductase subunit M1: RRM1; ribonucleoside-diphosphate reductase subunit M2: RRM2, RRM2B.
4) dGDP <=> dGTP. ATP + dGDP <=> ADP + dGTP (R01857, EC 2.7.4.6). Catalysed by nucleoside-diphosphate kinase: 104968435, NME1, NME6, NME3, NME7, NME2, NME4; adenylate/nucleoside-diphosphate kinase: AK9.
5) New starting compound: CDP <=> dCDP. dCDP + Thioredoxin disulfide + H2O <=> Thioredoxin + CDP (R02024, EC 1.17.4.1). Catalysed by ribonucleoside-diphosphate reductase subunit M1: RRM1; ribonucleoside-diphosphate reductase subunit M2: RRM2, RRM2B.
6) dCDP <=> dCTP. ATP + dCDP <=> ADP + dCTP (R02326, EC 2.7.4.6). Catalysed by nucleoside-diphosphate kinase: 104968435, NME1, NME6, NME3, NME7, NME2, NME4; adenylate/nucleoside-diphosphate kinase: AK9.
7) New starting compound: UDP <=> dUDP. dUDP + Thioredoxin disulfide + H2O <=> Thioredoxin + UDP (R02018, EC 1.17.4.1). Catalysed by ribonucleoside-diphosphate reductase subunit M1: RRM1; ribonucleoside-diphosphate reductase subunit M2: RRM2, RRM2B.
8) dUDP <=> dUTP. ATP + dUDP <=> ADP + dUTP (R02331, EC 2.7.4.6). Catalysed by nucleoside-diphosphate kinase: 104968435, NME1, NME6, NME3, NME7, NME2, NME4; adenylate/nucleoside-diphosphate kinase: AK9.

Heparan sulfate degradation (module M00078, complete in this genome)
1) Heparan sulfate <=> (GlcA)2 (GlcN)1 (GlcNAc)1 (LIdoA)1 (S)4. Heparan sulfate + H2O <=> Heparan sulfate + G13034 (R07811, EC 3.2.1.166, 3.2.1.-). Catalysed by heparanase: HPSE (281230); heparanase 2: HPSE2 (537343).
2) (GlcA)2 (GlcN)1 (GlcNAc)1 (LIdoA)1 (S)4 <=> (GlcA)2 (GlcN)1 (GlcNAc)1 (LIdoA)1 (S)3. G13034 + H2O <=> G13035 + Sulfate (R07812, EC 3.1.6.13). Catalysed by iduronate 2-sulfatase: IDS (541272).
3) (GlcA)2 (GlcN)1 (GlcNAc)1 (LIdoA)1 (S)3 <=> (GlcA)2 (GlcN)1 (GlcNAc)1 (S)3. G13035 + H2O <=> G13036 + L-Iduronic acid (R07813, EC 3.2.1.76). Catalysed by L-iduronidase: IDUA (511050).
4) (GlcA)2 (GlcN)1 (GlcNAc)1 (S)3 <=> (GlcA)2 (GlcN)1 (GlcNAc)1 (S)2. G13036 + H2O <=> G13037 + Sulfate (R07814, EC 3.10.1.1). Catalysed by N-sulfoglucosamine sulfohydrolase: SGSH (535442).
5) (GlcA)2 (GlcN)1 (GlcNAc)1 (S)2 <=> (GlcA)2 (GlcNAc)2 (S)2. Acetyl-CoA + G13037 <=> CoA + G13038 (R07815, EC 2.3.1.78). Catalysed by heparan-alpha-glucosaminide N-acetyltransferase: HGSNAT (511607).
6) (GlcA)2 (GlcNAc)2 (S)2 <=> (GlcA)2 (GlcNAc)1 (S)2. G13038 + H2O <=> G13039 + N-Acetyl-D-glucosamine (R07816, EC 3.2.1.50). Catalysed by alpha-N-acetylglucosaminidase: NAGLU (789125).
7) (GlcA)2 (GlcNAc)1 (S)2 <=> (GlcA)2 (GlcNAc)1 (S)1. Reaction R07817. No gene is listed for this step.
8) (GlcA)2 (GlcNAc)1 (S)1 <=> (GlcA)1 (GlcNAc)1 (S)1. G13040 + H2O <=> G09660 + D-Glucuronate (R07818, EC 3.2.1.31). Catalysed by beta-glucuronidase: 101904377, GUSB.
9) (GlcA)1 (GlcNAc)1 (S)1 <=> (GlcA)1 (GlcNAc)1. G09660 + H2O <=> G02632 + Sulfate (R07819, EC 3.1.6.14). Catalysed by N-acetylglucosamine-6-sulfatase: GNS (512444).

beta-Oxidation, peroxisome, VLCFA (module M00861, complete in this genome)
1) (6Z,9Z,12Z,15Z,18Z,21Z)-Tetracosahexaenoyl-CoA => (2E,6Z,9Z,12Z,15Z,18Z,21Z)-Tetracosaheptaenoyl-CoA. (6Z,9Z,12Z,15Z,18Z,21Z)-Tetracosahexaenoyl-CoA + Oxygen <=> (2E,6Z,9Z,12Z,15Z,18Z,21Z)-Tetracosaheptaenoyl-CoA + Hydrogen peroxide (R07934, EC 1.3.3.6). Catalysed by acyl-CoA oxidase: ACOX3, ACOX1.
2) (2E,6Z,9Z,12Z,15Z,18Z,21Z)-Tetracosaheptaenoyl-CoA => (3R,6Z,9Z,12Z,15Z,18Z,21Z)-3-Hydroxytetracosahexaenoyl-CoA. (3R,6Z,9Z,12Z,15Z,18Z,21Z)-3-Hydroxytetracosahexaenoyl-CoA <=> (2E,6Z,9Z,12Z,15Z,18Z,21Z)-Tetracosaheptaenoyl-CoA + H2O (R07935, EC 4.2.1.119). Catalysed by (3R)-3-hydroxyacyl-CoA dehydrogenase / 3a,7a,12a-trihydroxy-5b-cholest-24-enoyl-CoA hydratase / enoyl-CoA hydratase 2: HSD17B4 (493643).
3) (3R,6Z,9Z,12Z,15Z,18Z,21Z)-3-Hydroxytetracosahexaenoyl-CoA => (6Z,9Z,12Z,15Z,18Z,21Z)-3-Oxotetracosahexaenoyl-CoA. (3R,6Z,9Z,12Z,15Z,18Z,21Z)-3-Hydroxytetracosahexaenoyl-CoA + NAD+ <=> (6Z,9Z,12Z,15Z,18Z,21Z)-3-Oxotetracosahexaenoyl-CoA + NADH + H+ (R07936, EC 1.1.1.-). Catalysed by (3R)-3-hydroxyacyl-CoA dehydrogenase / 3a,7a,12a-trihydroxy-5b-cholest-24-enoyl-CoA hydratase / enoyl-CoA hydratase 2: HSD17B4.
4) (6Z,9Z,12Z,15Z,18Z,21Z)-3-Oxotetracosahexaenoyl-CoA => (4Z,7Z,10Z,13Z,16Z,19Z)-Docosahexaenoyl-CoA. (4Z,7Z,10Z,13Z,16Z,19Z)-Docosahexaenoyl-CoA + Acetyl-CoA <=> CoA + (6Z,9Z,12Z,15Z,18Z,21Z)-3-Oxotetracosahexaenoyl-CoA (R07937, EC 2.3.1.16, 2.3.1.176). Catalysed by acetyl-CoA acyltransferase 1: ACAA1; sterol carrier protein 2: SCP2 (508918).
5) New starting compound: (6Z,9Z,12Z,15Z,18Z)-Tetracosapentaenoyl-CoA => (2E,6Z,9Z,12Z,15Z,18Z)-Tetracosahexaenoyl-CoA. (6Z,9Z,12Z,15Z,18Z)-Tetracosapentaenoyl-CoA + Oxygen <=> (2E,6Z,9Z,12Z,15Z,18Z)-Tetracosahexaenoyl-CoA + Hydrogen peroxide (R07950, EC 1.3.3.6). Catalysed by acyl-CoA oxidase: ACOX3, ACOX1.
6) (2E,6Z,9Z,12Z,15Z,18Z)-Tetracosahexaenoyl-CoA => (3R,6Z,9Z,12Z,15Z,18Z)-3-Hydroxytetracosapentaenoyl-CoA. (3R,6Z,9Z,12Z,15Z,18Z)-3-Hydroxytetracosapentaenoyl-CoA <=> (2E,6Z,9Z,12Z,15Z,18Z)-Tetracosahexaenoyl-CoA + H2O (R07951, EC 4.2.1.119). Catalysed by (3R)-3-hydroxyacyl-CoA dehydrogenase / 3a,7a,12a-trihydroxy-5b-cholest-24-enoyl-CoA hydratase / enoyl-CoA hydratase 2: HSD17B4.
7) (3R,6Z,9Z,12Z,15Z,18Z)-3-Hydroxytetracosapentaenoyl-CoA => (6Z,9Z,12Z,15Z,18Z)-3-Oxotetracosapentaenoyl-CoA. (3R,6Z,9Z,12Z,15Z,18Z)-3-Hydroxytetracosapentaenoyl-CoA + NAD+ <=> (6Z,9Z,12Z,15Z,18Z)-3-Oxotetracosapentaenoyl-CoA + NADH + H+ (R07952, EC 1.1.1.-). Catalysed by (3R)-3-hydroxyacyl-CoA dehydrogenase / 3a,7a,12a-trihydroxy-5b-cholest-24-enoyl-CoA hydratase / enoyl-CoA hydratase 2: HSD17B4.
8) (6Z,9Z,12Z,15Z,18Z)-3-Oxotetracosapentaenoyl-CoA => (4Z,7Z,10Z,13Z,16Z)-Docosapentaenoyl-CoA. (4Z,7Z,10Z,13Z,16Z)-Docosapentaenoyl-CoA + Acetyl-CoA <=> CoA + (6Z,9Z,12Z,15Z,18Z)-3-Oxotetracosapentaenoyl-CoA (R07953, EC 2.3.1.16, 2.3.1.176). Catalysed by acetyl-CoA acyltransferase 1: ACAA1; sterol carrier protein 2: SCP2.

Heme biosynthesis, animals and fungi, glycine => heme (module M00868, complete in this genome)
1) Glycine <=> 5-Aminolevulinate. Succinyl-CoA + Glycine <=> 5-Aminolevulinate + CoA + CO2 (R00830, EC 2.3.1.37). Catalysed by 5-aminolevulinate synthase: ALAS2 (511791), ALAS1 (534286).
2) 5-Aminolevulinate <=> Porphobilinogen. 2 5-Aminolevulinate <=> Porphobilinogen + 2 H2O (R00036, EC 4.2.1.24). Catalysed by porphobilinogen synthase: ALAD (510679).
3) Porphobilinogen <=> Hydroxymethylbilane. 4 Porphobilinogen + H2O <=> Hydroxymethylbilane + 4 Ammonia (R00084, EC 2.5.1.61). Catalysed by hydroxymethylbilane synthase: HMBS (515614).
4) Hydroxymethylbilane <=> Uroporphyrinogen III. Hydroxymethylbilane <=> Uroporphyrinogen III + H2O (R03165, EC 4.2.1.75). Catalysed by uroporphyrinogen-III synthase: UROS (613425).
5) Uroporphyrinogen III <=> Coproporphyrinogen III. Uroporphyrinogen III <=> Coproporphyrinogen III + 4 CO2 (R03197, EC 4.1.1.37). Catalysed by uroporphyrinogen decarboxylase: UROD (504914).
6) Coproporphyrinogen III <=> Protoporphyrinogen IX. Coproporphyrinogen III + Oxygen <=> Protoporphyrinogen IX + 2 CO2 + 2 H2O (R03220, EC 1.3.3.3). Catalysed by coproporphyrinogen III oxidase: CPOX (540283).
7) Protoporphyrinogen IX <=> Protoporphyrin. Protoporphyrinogen IX + 3 Oxygen <=> Protoporphyrin + 3 Hydrogen peroxide (R03222, EC 1.3.3.4). Catalysed by protoporphyrinogen/coproporphyrinogen III oxidase: PPOX (515770).
8) Protoporphyrin <=> Heme. Protoporphyrin + Fe2+ <=> Heme + 2 H+ (R00310, EC 4.98.1.1). Catalysed by protoporphyrin/coproporphyrin ferrochelatase: FECH (281158).

beta-Oxidation, peroxisome, tri/dihydroxycholestanoyl-CoA => choloyl/chenodeoxycholoyl-CoA (module M00862, complete in this genome)
1) (25S)-3alpha,7alpha,12alpha-Trihydroxy-5beta-cholestan-26-oyl-CoA <=> (24E)-3alpha,7alpha,12alpha-Trihydroxy-5beta-cholest-24-enoyl-CoA. (25S)-3alpha,7alpha,12alpha-Trihydroxy-5beta-cholestan-26-oyl-CoA + Acceptor <=> (24E)-3alpha,7alpha,12alpha-Trihydroxy-5beta-cholest-24-enoyl-CoA + Reduced acceptor (R08735, EC 1.17.99.3). Catalysed by 3alpha,7alpha,12alpha-trihydroxy-5beta-cholestanoyl-CoA 24-hydroxylase: ACOX2 (514969).
2) (24E)-3alpha,7alpha,12alpha-Trihydroxy-5beta-cholest-24-enoyl-CoA <=> (24R,25R)-3alpha,7alpha,12alpha,24-Tetrahydroxy-5beta-cholestanoyl-CoA. (24R,25R)-3alpha,7alpha,12alpha,24-Tetrahydroxy-5beta-cholestanoyl-CoA <=> (24E)-3alpha,7alpha,12alpha-Trihydroxy-5beta-cholest-24-enoyl-CoA + H2O (R04813, EC 4.2.1.107). Catalysed by (3R)-3-hydroxyacyl-CoA dehydrogenase / 3a,7a,12a-trihydroxy-5b-cholest-24-enoyl-CoA hydratase / enoyl-CoA hydratase 2: HSD17B4.
3) (24R,25R)-3alpha,7alpha,12alpha,24-Tetrahydroxy-5beta-cholestanoyl-CoA <=> 3alpha,7alpha,12alpha-Trihydroxy-5beta-24-oxocholestanoyl-CoA. (24R,25R)-3alpha,7alpha,12alpha,24-Tetrahydroxy-5beta-cholestanoyl-CoA + NAD+ <=> 3alpha,7alpha,12alpha-Trihydroxy-5beta-24-oxocholestanoyl-CoA + NADH + H+ (R04812, EC 1.1.1.-). Catalysed by (3R)-3-hydroxyacyl-CoA dehydrogenase / 3a,7a,12a-trihydroxy-5b-cholest-24-enoyl-CoA hydratase / enoyl-CoA hydratase 2: HSD17B4.
4) 3alpha,7alpha,12alpha-Trihydroxy-5beta-24-oxocholestanoyl-CoA <=> Choloyl-CoA. Propanoyl-CoA + Choloyl-CoA <=> CoA + 3alpha,7alpha,12alpha-Trihydroxy-5beta-24-oxocholestanoyl-CoA (R03719, EC 2.3.1.176). Catalysed by sterol carrier protein 2: SCP2.
5) New starting compound: (25S)-3alpha,7alpha-Dihydroxy-5beta-cholestanoyl-CoA <=> (24E)-3alpha,7alpha-Dihydroxy-5beta-cholest-24-enoyl-CoA. (25S)-3alpha,7alpha-Dihydroxy-5beta-cholestanoyl-CoA + Acceptor <=> (24E)-3alpha,7alpha-Dihydroxy-5beta-cholest-24-enoyl-CoA + Reduced acceptor (R08740, EC 1.17.99.3). Catalysed by 3alpha,7alpha,12alpha-trihydroxy-5beta-cholestanoyl-CoA 24-hydroxylase: ACOX2.
6) (24E)-3alpha,7alpha-Dihydroxy-5beta-cholest-24-enoyl-CoA <=> (24R,25R)-3alpha,7alpha,24-Trihydroxy-5beta-cholestanoyl-CoA. (24E)-3alpha,7alpha-Dihydroxy-5beta-cholest-24-enoyl-CoA + H2O <=> (24R,25R)-3alpha,7alpha,24-Trihydroxy-5beta-cholestanoyl-CoA (R04809, EC 4.2.1.107). Catalysed by (3R)-3-hydroxyacyl-CoA dehydrogenase / 3a,7a,12a-trihydroxy-5b-cholest-24-enoyl-CoA hydratase / enoyl-CoA hydratase 2: HSD17B4.
7) (24R,25R)-3alpha,7alpha,24-Trihydroxy-5beta-cholestanoyl-CoA <=> 3alpha,7alpha-Dihydroxy-5beta-24-oxocholestanoyl-CoA. (24R,25R)-3alpha,7alpha,24-Trihydroxy-5beta-cholestanoyl-CoA + NAD+ <=> 3alpha,7alpha-Dihydroxy-5beta-24-oxocholestanoyl-CoA + NADH + H+ (R04810, EC 1.1.1.-). Catalysed by (3R)-3-hydroxyacyl-CoA dehydrogenase / 3a,7a,12a-trihydroxy-5b-cholest-24-enoyl-CoA hydratase / enoyl-CoA hydratase 2: HSD17B4.
8) 3alpha,7alpha-Dihydroxy-5beta-24-oxocholestanoyl-CoA <=> Chenodeoxycholoyl-CoA. Propanoyl-CoA + Chenodeoxycholoyl-CoA <=> CoA + 3alpha,7alpha-Dihydroxy-5beta-24-oxocholestanoyl-CoA (R04811, EC 2.3.1.176). Catalysed by sterol carrier protein 2: SCP2.

NAD biosynthesis, tryptophan => quinolinate => NAD (module M00912, complete in this genome)
1) L-Tryptophan <=> L-Formylkynurenine. L-Tryptophan + Oxygen <=> L-Formylkynurenine (R00678, EC 1.13.11.11, 1.13.11.52). Catalysed by tryptophan 2,3-dioxygenase: TDO2 (530397); indoleamine 2,3-dioxygenase: IDO1 (506281), IDO2 (513810).
2) L-Formylkynurenine <=> L-Kynurenine. L-Formylkynurenine + H2O <=> Formate + L-Kynurenine (R01959, EC 3.5.1.9). Catalysed by arylformamidase: AFMID (518864).
3) L-Kynurenine <=> 3-Hydroxy-L-kynurenine. L-Kynurenine + Oxygen + NADPH + H+ <=> 3-Hydroxy-L-kynurenine + NADP+ + H2O (R01960, EC 1.14.13.9). Catalysed by kynurenine 3-monooxygenase: KMO (515996).
4) 3-Hydroxy-L-kynurenine <=> 3-Hydroxyanthranilate. 3-Hydroxy-L-kynurenine + H2O <=> 3-Hydroxyanthranilate + L-Alanine (R02668, EC 3.7.1.3). Catalysed by kynureninase: KYNU (520327).
5) 3-Hydroxyanthranilate <=> 2-Amino-3-carboxymuconate semialdehyde. 3-Hydroxyanthranilate + Oxygen <=> 2-Amino-3-carboxymuconate semialdehyde (R02665, EC 1.13.11.6). Catalysed by 3-hydroxyanthranilate 3,4-dioxygenase: HAAO (510602).
6) 2-Amino-3-carboxymuconate semialdehyde <=> Quinolinate. Quinolinate + H2O <=> 2-Amino-3-carboxymuconate semialdehyde (R04293). Non-enzymatic.
7) Quinolinate <=> Nicotinate D-ribonucleotide. Nicotinate D-ribonucleotide + Diphosphate + CO2 <=> Quinolinate + 5-Phospho-alpha-D-ribose 1-diphosphate (R03348, EC 2.4.2.19). Catalysed by nicotinate-nucleotide pyrophosphorylase (carboxylating): QPRT (614254).
8) Nicotinate D-ribonucleotide <=> Deamino-NAD+. ATP + Nicotinate D-ribonucleotide <=> Diphosphate + Deamino-NAD+ (R03005, EC 2.7.7.1, 2.7.7.18). Catalysed by nicotinamide mononucleotide adenylyltransferase: NMNAT2 (511042), NMNAT1 (522863).
9) Deamino-NAD+ <=> NAD+. ATP + Deamino-NAD+ + L-Glutamine + H2O <=> AMP + Diphosphate + NAD+ + L-Glutamate (R00257, EC 6.3.5.1). Catalysed by NAD+ synthase (glutamine-hydrolysing): NADSYN1 (513400).

C19-Steroid hormone biosynthesis (androgen backdoor pathway), pregnenolone => androsterone => dihydrotestosterone (module M00977, complete in this genome)
1) Pregnenolone <=> 17alpha-Hydroxypregnenolone. Pregnenolone + [Reduced NADPH---hemoprotein reductase] + Oxygen <=> 17alpha-Hydroxypregnenolone + [Oxidized NADPH---hemoprotein reductase] + H2O (R03783, EC 1.14.14.19). Catalysed by steroid 17alpha-monooxygenase / 17alpha-hydroxyprogesterone deacetylase: 112444495, 132342070, CYP17A1 (281739).
2) 17alpha-Hydroxypregnenolone <=> 17alpha-Hydroxyprogesterone. 17alpha-Hydroxypregnenolone + NAD+ <=> 17alpha-Hydroxyprogesterone + NADH + H+ (R03327, EC 1.1.1.145, 5.3.3.1). Catalysed by 3beta-hydroxy-Delta5-steroid dehydrogenase / steroid Delta-isomerase: HSD3B1 (281824).
3) 17alpha-Hydroxyprogesterone <=> 5alpha-Pregnan-17alpha-ol-3,20-dione. 5alpha-Pregnan-17alpha-ol-3,20-dione + NADP+ <=> 17alpha-Hydroxyprogesterone + NADPH + H+ (R13215, EC 1.3.1.22). Catalysed by 3-oxo-5-alpha-steroid 4-dehydrogenase 1: SRD5A1 (614612).
4) 5alpha-Pregnan-17alpha-ol-3,20-dione <=> 5alpha-Pregnane-3alpha,17alpha-diol-20-one. 5alpha-Pregnan-17alpha-ol-3,20-dione + NADH + H+ <=> 5alpha-Pregnane-3alpha,17alpha-diol-20-one + NAD+ (R13216, EC 1.1.1.239). Catalysed by 17beta-estradiol 17-dehydrogenase / all-trans-retinol dehydrogenase (NAD+) / 3alpha(17beta)-hydroxysteroid dehydrogenase (NAD+): HSD17B6 (533086).
5) 5alpha-Pregnane-3alpha,17alpha-diol-20-one <=> Androsterone. 5alpha-Pregnane-3alpha,17alpha-diol-20-one + [Reduced NADPH---hemoprotein reductase] + Oxygen <=> Androsterone + Acetate + [Oxidized NADPH---hemoprotein reductase] + H2O (R13218, EC 1.14.14.32). Catalysed by steroid 17alpha-monooxygenase / 17alpha-hydroxyprogesterone deacetylase: 112444495, 132342070, CYP17A1.
6) Androsterone <=> Androstan-3alpha,17beta-diol. Androstan-3alpha,17beta-diol + NAD+ <=> Androsterone + NADH + H+ (R13039, EC 1.1.1.51, 1.1.1.-). Catalysed by aldo-keto reductase family 1 member C3: 20ALPHA-HSD (100139386), 112441538, 112449293, 132342088, 132342107, AKR1C4 (282138), 506594, 527068, 538060, AKR1C3 (617917), 782884; hydroxysteroid 17beta dehydrogenase 11: HSD17B11 (527592). Alternatively: Androsterone + NADPH + H+ <=> Androstan-3alpha,17beta-diol + NADP+ (R13219, EC 1.1.1.51, 1.1.1.64). Catalysed by aldo-keto reductase family 1 member C3: 20ALPHA-HSD, 112441538, 112449293, 132342088, 132342107, AKR1C4, 506594, 527068, 538060, AKR1C3, 782884; testosterone 17beta-dehydrogenase (NADP+): HSD17B3 (616934).
7) Androstan-3alpha,17beta-diol <=> Dihydrotestosterone. Androstan-3alpha,17beta-diol + NAD+ <=> Dihydrotestosterone + NADH + H+ (R04330, EC 1.1.1.239, 1.1.1.-). Catalysed by 17beta-estradiol 17-dehydrogenase / all-trans-retinol dehydrogenase (NAD+) / 3alpha(17beta)-hydroxysteroid dehydrogenase (NAD+): HSD17B6; 11-cis-retinol dehydrogenase / 3alpha-hydroxysteroid dehydrogenase: RDH5 (281448); retinol dehydrogenase / 3alpha-hydroxysteroid dehydrogenase: DHRS9 (282851).

Ubiquinone biosynthesis, eukaryotes, 4-hydroxybenzoate + polyprenyl-PP => ubiquinone (module M00128, complete in this genome)
1) 4-Hydroxybenzoate + all-trans-Polyprenyl diphosphate <=> 4-Hydroxy-3-polyprenylbenzoate. all-trans-Polyprenyl diphosphate + 4-Hydroxybenzoate <=> 4-Hydroxy-3-polyprenylbenzoate + Diphosphate (R05000, EC 2.5.1.39). Catalysed by 4-hydroxybenzoate polyprenyltransferase: COQ2 (504633).
2) 4-Hydroxy-3-polyprenylbenzoate <=> 3,4-Dihydroxy-5-polyprenylbenzoate. 4-Hydroxy-3-polyprenylbenzoate + 2 Reduced [2Fe-2S] ferredoxin + Oxygen + 2 H+ <=> 3,4-Dihydroxy-5-polyprenylbenzoate + 2 Oxidized [2Fe-2S] ferredoxin + H2O (R08770, EC 1.14.15.45). Catalysed by 4-hydroxy-3-polyprenylbenzoate 5-hydroxylase / 2-methoxy-6-polyprenylphenol 4-hydroxylase: COQ6 (511624).
3) 3,4-Dihydroxy-5-polyprenylbenzoate <=> 3-Methoxy-4-hydroxy-5-polyprenylbenzoate. 3,4-Dihydroxy-5-polyprenylbenzoate + S-Adenosyl-L-methionine <=> 3-Methoxy-4-hydroxy-5-polyprenylbenzoate + S-Adenosyl-L-homocysteine (R08771, EC 2.1.1.114). Catalysed by polyprenyldihydroxybenzoate methyltransferase / 3-demethylubiquinol 3-O-methyltransferase: COQ3 (540298).
4) 3-Methoxy-4-hydroxy-5-polyprenylbenzoate <=> 2-Polyprenyl-6-methoxyphenol. 3-Methoxy-4-hydroxy-5-polyprenylbenzoate <=> 2-Polyprenyl-6-methoxyphenol + CO2 (R08772, EC 4.1.1.130). Catalysed by 4-hydroxy-3-methoxy-5-polyprenylbenzoate decarboxylase: COQ4 (511987).
5) 2-Polyprenyl-6-methoxyphenol <=> 2-Methoxy-6-all-trans-polyprenyl-1,4-benzoquinol. 2-Polyprenyl-6-methoxyphenol + 2 Reduced [2Fe-2S] ferredoxin + Oxygen + 2 H+ <=> 2-Methoxy-6-all-trans-polyprenyl-1,4-benzoquinol + 2 Oxidized [2Fe-2S] ferredoxin + H2O (R13426, EC 1.14.15.46). Catalysed by 4-hydroxy-3-polyprenylbenzoate 5-hydroxylase / 2-methoxy-6-polyprenylphenol 4-hydroxylase: COQ6.
6) 2-Methoxy-6-all-trans-polyprenyl-1,4-benzoquinol <=> 5-Methoxy-2-methyl-3-(all-trans-polyprenyl)benzene-1,4-diol. S-Adenosyl-L-methionine + 2-Methoxy-6-all-trans-polyprenyl-1,4-benzoquinol <=> S-Adenosyl-L-homocysteine + 5-Methoxy-2-methyl-3-(all-trans-polyprenyl)benzene-1,4-diol (R09737, EC 2.1.1.201). Catalysed by 2-methoxy-6-polyprenyl-1,4-benzoquinol methylase: COQ5 (533208).
7) 5-Methoxy-2-methyl-3-(all-trans-polyprenyl)benzene-1,4-diol => 2-Polyprenyl-3-methyl-6-methoxy-1,4-benzoquinone. Reaction R13456. No gene is listed for this step.
8) 2-Polyprenyl-3-methyl-6-methoxy-1,4-benzoquinone <=> 2-Polyprenyl-3-methyl-5-hydroxy-6-methoxy-1,4-benzoquinone. 2-Polyprenyl-3-methyl-6-methoxy-1,4-benzoquinone + NADH + Oxygen <=> 2-Polyprenyl-3-methyl-5-hydroxy-6-methoxy-1,4-benzoquinone + NAD+ + H2O (R13408, EC 1.14.13.253). Catalysed by 3-demethoxyubiquinone 3-hydroxylase (NADH): COQ7 (504771).
9) 2-Polyprenyl-3-methyl-5-hydroxy-6-methoxy-1,4-benzoquinone <=> Ubiquinone. 2-Polyprenyl-3-methyl-5-hydroxy-6-methoxy-1,4-benzoquinone + S-Adenosyl-L-methionine <=> Ubiquinone + S-Adenosyl-L-homocysteine (R08781, EC 2.1.1.64). Catalysed by polyprenyldihydroxybenzoate methyltransferase / 3-demethylubiquinol 3-O-methyltransferase: COQ3.

Ascorbate biosynthesis, animals, glucose-1P => ascorbate (module M00129, complete in this genome)
1) D-Glucose 1-phosphate <=> UDP-glucose. UTP + D-Glucose 1-phosphate <=> Diphosphate + UDP-glucose (R00289, EC 2.7.7.9). Catalysed by UTP--glucose-1-phosphate uridylyltransferase: UGP2 (281565).
2) UDP-glucose <=> UDP-glucuronate. Reaction R00286 (UGDH), as in step 1 of module M00014.
3) UDP-glucuronate <=> beta-D-Glucuronoside. Reaction R01383 (100138004, 100138908, 100140261, 100296421, UGT1A6, UGT2A1, MGC152010, 526979, 530553, UGT2B10, 540544, 540615, 615303, UGT1A1, 781988, 782370), as in step 2 of module M00014.
4) beta-D-Glucuronoside <=> D-Glucuronate. Reaction R01478 (101904377, GUSB, KL), as in step 3 of module M00014.
5) D-Glucuronate <=> L-Gulonate. Reaction R01481 (AKR1A1), as in step 4 of module M00014.
